Riboflavin Metabolism in Thermotoga maritima MSB8
Subsystem of Thermotoga maritima MSB8 (gregmedlock/community_modeling), a genome-scale metabolic model of Thermotoga maritima MSB8. It holds 9 reactions and 5 genes.

1. 3,4-Dihydroxy-2-butanone-4-phosphate synthase, EC 4.1.99.12
   D-Ribulose 5-phosphate -> 3,4-dihydroxy-2-butanone 4-phosphate + Formate + H+  (cytosol)
   Genes: TM1826

2. Riboflavin synthase, EC 2.5.1.78, 2.5.1.9
   4-(1-D-Ribitylamino)-5-aminouracil + 3,4-dihydroxy-2-butanone 4-phosphate -> 6,7-Dimethyl-8-(1-D-ribityl)lumazine + 2 H2O + Phosphate  (cytosol)
   Genes: TM1827 and ribH [TM1825]

3. Riboflavin synthase, EC 2.5.1.9
   2 6,7-Dimethyl-8-(1-D-ribityl)lumazine -> 4-(1-D-Ribitylamino)-5-aminouracil + Riboflavin  (cytosol)
   Genes: TM1827 and ribH [TM1825]

4. Riboflavin kinase, EC 2.7.1.26
   ATP + Riboflavin -> ADP + FMN + H+  (cytosol)

5. FMN adenylyltransferase, EC 2.7.7.2
   ATP + FMN + H+ -> Flavin adenine dinucleotide oxidized + Diphosphate  (cytosol)
   Genes: TM0857

6. GTP cyclohydrolase II
   GTP + 3 H2O -> 2 5 Diamino 6 hydroxy 4 5 phosphoribosylamino pyrimidine + Formate + 2 H+ + Diphosphate  (cytosol)
   Genes: TM1826

7. Diaminohydroxyphosphoribosylaminopyrimidine deaminase
   2 5 Diamino 6 hydroxy 4 5 phosphoribosylamino pyrimidine + H2O + H+ -> 5-Amino-6-(5'-phosphoribosylamino)uracil + Ammonium  (cytosol)
   Genes: TM1828

8. 5-amino-6-(5-phosphoribosylamino)uracil reductase, EC 1.1.1.193
   5-Amino-6-(5'-phosphoribosylamino)uracil + H+ + Nicotinamide adenine dinucleotide phosphate - reduced -> 5-Amino-6-(5'-phosphoribitylamino)uracil + Nicotinamide adenine dinucleotide phosphate  (cytosol)
   Genes: TM1828

9. Pyrimidine phosphatase, EC 3.1.3.-, 3.1.3.104
   5-Amino-6-(5'-phosphoribitylamino)uracil + H2O -> 4-(1-D-Ribitylamino)-5-aminouracil + Phosphate  (cytosol)